One subsystem of AGORA 1.03 Kluyvera ascorbata ATCC 33433, a genome-scale metabolic model of Kluyvera ascorbata ATCC 33433: 28 reactions and 34 genes.

1. 3-hydroxycinnamate hydroxylase, EC 1.14.13.127
   3-hydroxycinnamic acid + H+ + NADH + O2 => 2,3-dihydroxicinnamic acid + H2O + NAD+  (cytosol)
   Genes: g.241367.CDS.1701

2. 2,3-dihydroxycinnamate 1,2-dioxygenase, EC 1.13.11.16
   2,3-dihydroxicinnamic acid + O2 => H+ + 2-hydroxy-6-ketononatrienedioate  (cytosol)
   Genes: g.241367.CDS.1591

3. 2-hydroxy-6-ketononotrienedioate hydrolase, EC 3.7.1.14
   H2O + 2-hydroxy-6-ketononatrienedioate => Fumarate + H+ + 2-Oxopent-4-enoate  (cytosol)
   Genes: g.241367.CDS.1664

4. 2-oxopent-4-enoate hydratase, EC 4.2.1.80
   H2O + 2-Oxopent-4-enoate => 4-Hydroxy-2-oxopentanoate  (cytosol)
   Genes: g.241367.CDS.1527

5. 4-hydroxy-2-oxopentanoate aldolase, EC 4.1.2, 4.1.2.n4, 4.1.3.39
   4-Hydroxy-2-oxopentanoate => acetaldehyde + pyruvate  (cytosol)
   Genes: g.241367.CDS.1771 or g.241367.CDS.1771

6. 3-(3-hydroxy-phenyl)propionate hydroxylase, EC 1.14.13.127
   3-(3-hydroxy-phenyl)propionate + H+ + NADH + O2 => 3-(2,3-Dihydroxyphenyl)propanoate + H2O + NAD+  (cytosol)
   Genes: g.241367.CDS.1701

7. 2,3-dihydroxypheylpropionate 1,2-dioxygenase, EC 1.13.11.16
   3-(2,3-Dihydroxyphenyl)propanoate + O2 => H+ + 2-Hydroxy-6-oxonona-2,4-diene-1,9-dioate  (cytosol)
   Genes: g.241367.CDS.1591

8. 2-hydroxy-6-ketonona-2,4-dienedioic acid hydrolase, EC 3.7.1.14
   H2O + 2-Hydroxy-6-oxonona-2,4-diene-1,9-dioate => H+ + 2-Oxopent-4-enoate + Succinate  (cytosol)
   Genes: g.241367.CDS.1664

9. Cinnamate dioxygenase, EC 1.14.12.19
   trans-Cinnamate + H+ + NADH + O2 => cis-3-(3-carboxyethenyl)-3,5-cyclohexadiene-1,2-diol + NAD+  (cytosol)
   Genes: g.241367.CDS.214 or g.241367.CDS.118

10. 2,3-dihydroxycinnamate dehydrogenase, EC 1.3.1.87
   cis-3-(3-carboxyethenyl)-3,5-cyclohexadiene-1,2-diol + NAD+ => 2,3-dihydroxicinnamic acid + H+ + NADH  (cytosol)
   Genes: g.241367.CDS.257

11. 3-deoxy-D-arabino-heptulosonate 7-phosphate synthetase, EC 2.5.1.54
   D-Erythrose 4-phosphate + H2O + Phosphoenolpyruvate => 2-Dehydro-3-deoxy-D-arabino-heptonate 7-phosphate + phosphate  (cytosol)
   Genes: (g.241367.CDS.2856 or g.241367.CDS.3382 or g.241367.CDS.566) and unknown genes

12. 3-dehydroquinate synthase, EC 4.2.3.4
   2-Dehydro-3-deoxy-D-arabino-heptonate 7-phosphate => 3-Dehydroquinate + phosphate  (cytosol)
   Genes: g.241367.CDS.23

13. 3-dehydroquinate dehydratase, irreversible, EC 4.2.1.10
   3-Dehydroquinate => 3-Dehydroshikimate + H2O  (cytosol)
   Genes: g.241367.CDS.568

14. shikimate dehydrogenase, EC 1.1.1.25, 1.1.1.282
   3-Dehydroshikimate + H+ + NADPH <=> NADP+ + Shikimate  (cytosol)
   Genes: (g.241367.CDS.2007 or g.241367.CDS.3327 or g.241367.CDS.2385) or g.241367.CDS.2468

15. shikimate kinase, EC 2.7.1.71
   ATP + Shikimate => ADP + H+ + Shikimate 5-phosphate  (cytosol)
   Genes: g.241367.CDS.626 or g.241367.CDS.3500

16. 3-phosphoshikimate 1-carboxyvinyltransferase, EC 2.5.1.19
   Phosphoenolpyruvate + Shikimate 5-phosphate <=> 5-O-(1-Carboxyvinyl)-3-phosphoshikimate + phosphate  (cytosol)
   Genes: g.241367.CDS.1062

17. chorismate synthase, EC 4.2.3.5
   5-O-(1-Carboxyvinyl)-3-phosphoshikimate => chorismate + phosphate  (cytosol)
   Genes: g.241367.CDS.2624

18. L-arogenate:2-oxoglutarate aminotransferase
   L-Arogenate + Oxaloacetate <=> L-aspartate(1-) + Prephenate  (cytosol)
   Genes: g.241367.CDS.3956 or g.241367.CDS.4463

19. prephenate dehydratase, EC 4.2.1.51, 4.2.1.91
   H+ + Prephenate => CO2 + H2O + keto-phenylpyruvate  (cytosol)
   Genes: g.241367.CDS.2920

20. Phenylalanine Transaminase, EC 2.6.1.1, 2.6.1.5, 2.6.1.57
   2-Oxoglutarate + L-phenylalanine <=> L-glutamate(1-) + keto-phenylpyruvate  (cytosol)
   Genes: g.241367.CDS.3956 or (g.241367.CDS.2202 and unknown gene)

21. Phenylpyruvate:Oxygen Oxidoreductase (Hydroxylating, Decarboxylating), EC 1.13.11.27
   O2 + keto-phenylpyruvate => 2-Hydroxyphenylacetate + CO2  (cytosol)
   Genes: (g.241367.CDS.3133 or g.241367.CDS.3927) or (g.241367.CDS.3927 or g.241367.CDS.3133)

22. Melilotate 3-monooxygenase
   H+ + Melilotate + NADH + O2 => 3-(2,3-Dihydroxyphenyl)propanoate + H2O + NAD+  (cytosol)
   Genes: g.241367.CDS.1701

23. L-Phenylalanine Carboxy-Lyase, EC 4.1.1.28, 4.1.1.53
   H+ + L-phenylalanine => CO2 + 2-phenylethanaminium  (cytosol)
   Genes: g.241367.CDS.3802

24. Phenylpropanoate Dioxygenase, EC 1.14.12.19
   H+ + NADH + O2 + Phenylpropanoate => cis-3-(3-carboxyethyl)-3,5-cyclohexadiene-1,2-diol + NAD+  (cytosol)
   Genes: g.241367.CDS.214 or g.241367.CDS.118 or (g.241367.CDS.603 and (g.241367.CDS.819 or g.241367.CDS.77))

25. 2,3-dihydroxyphenylpropionate dehydrogenase, EC 1.3.1.87
   cis-3-(3-carboxyethyl)-3,5-cyclohexadiene-1,2-diol + NAD+ => 3-(2,3-Dihydroxyphenyl)propanoate + H+ + NADH  (cytosol)
   Genes: g.241367.CDS.257

26. Quinate:pyrroloquinoline-quinone 5-oxidoreductase, EC 1.1.5.8, 1.1.99.25
   Pyrroloquinoline-quinone + Quinate => 3-Dehydroquinate + Reduced pyrroloquinoline-quinone  (cytosol)
   Genes: g.241367.CDS.1314

27. Phenylacetaldehyde:NAD+ Oxidoreductase Phenylalanine Metabolism Styrene Degradation
   H2O + NAD+ + phenylacetaldehyde => 2 H+ + NADH + phenylacetate  (cytosol)
   Genes: g.241367.CDS.4491

28. Phenylacetate Coenzyme A Ligase, EC 6.2.1.30
   ATP + CoA + phenylacetate => AMP + phenylacetyl-CoA(4-) + Diphosphate  (cytosol)
   Genes: g.241367.CDS.4375

Subsystem: Phenylalanine metabolism